A KEGG organism pathway
Organism: Acetobacter pasteurianus IFO 3283-32 (Prokaryotes > Bacteria > Alphaproteobacteria > Acetobacter)
Projected from a reference pathway through KEGG orthologs, so not all of it need apply to this organism.

Reactions:
* Trinitrotoluene => 4-Hydroxylamino-2,6-dinitrotoluene. Trinitrotoluene + 2 NADPH + 2 H+ <=> 4-Hydroxylamino-2,6-dinitrotoluene + 2 NADP+ + H2O (R08014, EC 1.-.-.-). Catalysed by nitroreductase / dihydropteridine reductase: APA32_08130; N-ethylmaleimide reductase: APA32_13160, APA32_41900.
* Trinitrotoluene => 4-Hydroxylamino-2,6-dinitrotoluene. Trinitrotoluene + 2 NADH + 2 H+ <=> 4-Hydroxylamino-2,6-dinitrotoluene + 2 NAD+ + H2O (R08017, EC 1.-.-.-). Catalysed by nitroreductase / dihydropteridine reductase: APA32_08130; N-ethylmaleimide reductase: APA32_13160, APA32_41900.
* Trinitrotoluene => 2-Hydroxylamino-4,6-dinitrotoluene. Trinitrotoluene + 2 NADH + 2 H+ <=> 2-Hydroxylamino-4,6-dinitrotoluene + 2 NAD+ + H2O (R08042, EC 1.-.-.-). Catalysed by nitroreductase / dihydropteridine reductase: APA32_08130; N-ethylmaleimide reductase: APA32_13160, APA32_41900.

This pathway is Nitrotoluene degradation - Acetobacter pasteurianus IFO 3283-32.
KEGG pathway apz00633
Class: Metabolism > Xenobiotics biodegradation and metabolism
